One subsystem of PC (cumbof/muODE), a genome-scale metabolic model of an organism or community that the file does not name: 8 reactions and 6 genes.

reaction | equation | compartment | EC | gene rule | PMID
chorismate pyruvate-lyase (amino-accepting; anthranilate-forming) | NH3 + Chorismate -> Pyruvate + H+ + H2O + Anthranilate | cytosol | 4.1.3.27 | CP102288_1_373 | -
N-(5-Phospho-D-ribosyl)anthranilate:pyrophosphate phosphoribosyl-transferase | PRPP + Anthranilate -> H+ + PPi + N-5-phosphoribosyl-anthranilate | cytosol | 2.4.2.18 | CP102288_1_368 | -
N-(5-Phospho-beta-D-ribosyl)anthranilate ketol-isomerase | N-5-phosphoribosyl-anthranilate <-> 1-(2-carboxyphenylamino)-1-deoxyribulose 5-phosphate | cytosol | 5.3.1.24 | CP102288_1_370 | -
1-(2-Carboxyphenylamino)-1-deoxy-D-ribulose-5-phosphate carboxy-lyase(cyclizing) | H+ + 1-(2-carboxyphenylamino)-1-deoxyribulose 5-phosphate -> CO2 + H2O + Indoleglycerol phosphate | cytosol | 4.1.1.48 | CP102288_1_369 | -
(1S,2R)-1-C-(indol-3-yl)glycerol 3-phosphate D-glyceraldehyde-3-phosphate-lyase | Indoleglycerol phosphate <-> indol + Glyceraldehyde3-phosphate | cytosol | 4.2.1.20 | CP102288_1_1515 and CP102288_1_371 | -
L-serine hydro-lyase (adding indole; L-tryptophan-forming) | L-Serine + indol -> H2O + L-Tryptophan | cytosol | 4.2.1.20 | CP102288_1_1515 and CP102288_1_371 | -
L-serine hydro-lyase [adding 1-C-(indol-3-yl)glycerol 3-phosphate; L-tryptophan and glyceraldehyde-3-phosphate-forming] | L-Serine + Indoleglycerol phosphate -> H2O + L-Tryptophan + Glyceraldehyde3-phosphate | cytosol | 4.2.1.20 | CP102288_1_1515 and CP102288_1_371 | -
Chorismate pyruvate-lyase (amino-accepting) | L-Glutamine + Chorismate -> Pyruvate + H+ + L-Glutamate + Anthranilate | cytosol | 4.1.3.27 | CP102288_1_373 | -

Genes: CP102288_1_1515, CP102288_1_371, CP102288_1_373, CP102288_1_368, CP102288_1_369, CP102288_1_370

Subsystem: TRPSYN-PWY2